One subsystem of Published model iCA1273, a genome-scale metabolic model of an organism that the file does not name: 15 reactions and 18 genes.
The model file names no subsystems; reactions are grouped by the subsystem or pathway that their identifiers have in BiGG, VMH, KEGG or MetaCyc, so a group may be only a fragment of its pathway.

reaction | equation | compartment | EC | gene rule | PMID
acetolactate synthase | H+ + 2 Pyruvate => S 2 Acetolactate + CO2 | cytosol | 2.2.1.6 | (ECW_m0077 and ECW_m0078) or (ECW_m3968 and ECW_m3969) or (ECW_m4064 and ECW_m4065) | -
ketol acid reductoisomerase 2 3 dihydroxy 3 methylbutanoate | R 2 3 Dihydroxy 3 methylbutanoate + NADP+ <=> S 2 Acetolactate + H+ + Nicotinamide adenine dinucleotide phosphate reduced | cytosol | 1.1.1.383, 1.1.1.86 | ECW_m4073 | -
dihydroxy acid dehydratase 2 3 dihydroxy 3 methylbutanoate | R 2 3 Dihydroxy 3 methylbutanoate => 3 Methyl 2 oxobutanoate + H2O | cytosol | 4.2.1.9 | ECW_m4070 | -
2 isopropylmalate synthase | 3 Methyl 2 oxobutanoate + Acetyl CoA + H2O => 3 Carboxy 3 hydroxy 4 methylpentanoate + CoA + H+ | cytosol | 2.3.3.13 | ECW_m0074 | -
2 isopropylmalate hydratase | 2 Isopropylmaleate + H2O <=> 3 Carboxy 3 hydroxy 4 methylpentanoate | cytosol | 4.2.1.33 | ECW_m0071 and ECW_m0072 | -
valine transaminase | 2 Oxoglutarate + L Valine <=> 3 Methyl 2 oxobutanoate + L Glutamate | cytosol | 2.6.1.42, 2.6.1.6 | ECW_m4069 | -
isoleucine transaminase | 2 Oxoglutarate + L Isoleucine <=> S 3 Methyl 2 oxopentanoate + L Glutamate | cytosol | 2.6.1.42 | ECW_m4069 | -
leucine transaminase irreversible | 4 Methyl 2 oxopentanoate + L Glutamate => 2 Oxoglutarate + L Leucine | cytosol | 2.6.1.42, 2.6.1.6, 2.6.1.67 | ECW_m4069 or ECW_m4419 | -
3 isopropylmalate dehydrogenase | 3 Carboxy 2 hydroxy 4 methylpentanoate + NAD+ => 3 Carboxy 4 methyl 2 oxopentanoate + H+ + Nicotinamide adenine dinucleotide reduced | cytosol | 1.1.1.85 | ECW_m0073 | -
2 Oxo 4 methyl 3 carboxypentanoate decarboxylation | 3 Carboxy 4 methyl 2 oxopentanoate + H+ => 4 Methyl 2 oxopentanoate + CO2 | cytosol | 1.1.1.85 | ECW_m0073 | -
3 isopropylmalate dehydratase | 3 Carboxy 2 hydroxy 4 methylpentanoate <=> 2 Isopropylmaleate + H2O | cytosol | 4.2.1.33 | ECW_m0071 and ECW_m0072 | -
L threonine deaminase | L Threonine => 2 Oxobutanoate + Ammonium | cytosol | 4.3.1.19 | ECW_m3386 or ECW_m1984 or ECW_m3007 or ECW_m4071 | -
2 aceto 2 hydroxybutanoate synthase | 2 Oxobutanoate + H+ + Pyruvate => S 2 Aceto 2 hydroxybutanoate + CO2 | cytosol | 2.2.1.6 | (ECW_m3968 and ECW_m3969) or (ECW_m0077 and ECW_m0078) | -
ketol acid reductoisomerase 2 Acetolactate | S 2 Aceto 2 hydroxybutanoate + H+ + Nicotinamide adenine dinucleotide phosphate reduced <=> R 2 3 Dihydroxy 3 methylpentanoate + NADP+ | cytosol | 1.1.1.86 | ECW_m4073 | -
Dihydroxy acid dehydratase 2 3 dihydroxy 3 methylpentanoate | R 2 3 Dihydroxy 3 methylpentanoate => S 3 Methyl 2 oxopentanoate + H2O | cytosol | 4.2.1.9 | ECW_m4070 | -

Subsystem: Valine, leucine, and isoleucine metabolism